formaldehydeoxidationV(tetrahydrofolatepathway) in an organism or community that the file does not name
Subsystem of PlantCoreMetabolism v1.3.0 (Toepfer-Lab/Metabolic_Plasticity_C4), a genome-scale metabolic model of an organism or community that the file does not name. It holds 3 reactions.

1. FORMATETHFLIG-RXN:Formate--tetrahydrofolate ligase (FORMATETHFLIG_RXN_p), EC 6.3.4.3
   0.4 H+ [plastid] + Formate [plastid] + Tetrahydrofolate [plastid] + ATP [plastid] → 10-FORMYL-THF [plastid] + ADP [plastid] + Pi [cytoplasm]

2. METHYLENETHFDEHYDROG-NADP-RXN:Methylenetetrahydrofolate dehydrogenase (NADP+) (METHYLENETHFDEHYDROG_NADP_RXN_c), EC 1.5.1.5
   NADP + METHYLENE-THF → NADPH + 5-10-METHENYL-THF  (cytoplasm)

3. METHENYLTHFCYCLOHYDRO-RXN:Methenyltetrahydrofolate cyclohydrolase (METHENYLTHFCYCLOHYDRO_RXN_c), EC 3.5.4.9
   5-10-METHENYL-THF + H2O → H+ + 10-FORMYL-THF  (cytoplasm)